Pathway: Biosynthesis of nucleotide sugars - Alistipes finegoldii
KEGG pathway afd01250
Organism: Alistipes finegoldii (Prokaryotes > Bacteria > Bacteroidota > Alistipes)
Derived from the reference map by orthology, which does not show that the pathway is active here.
Class: Pathway map

[CMP-KDO biosynthesis, ribulose-5P => CMP-KDO (module M00063, complete in this genome)]
Step 1: D-Ribulose 5-phosphate => D-Arabinose 5-phosphate. D-Arabinose 5-phosphate <=> D-Ribulose 5-phosphate (R01530, EC 5.3.1.13). Catalysed by arabinose-5-phosphate isomerase: Alfi_2461.
Step 2: D-Arabinose 5-phosphate => 3-Deoxy-D-manno-octulosonate 8-phosphate. 3-Deoxy-D-manno-octulosonate 8-phosphate + Orthophosphate <=> Phosphoenolpyruvate + D-Arabinose 5-phosphate + H2O (R03254, EC 2.5.1.55). Catalysed by 2-dehydro-3-deoxyphosphooctonate aldolase (KDO 8-P synthase): Alfi_2460.
Step 3: 3-Deoxy-D-manno-octulosonate 8-phosphate => 3-Deoxy-D-manno-octulosonate. 3-Deoxy-D-manno-octulosonate 8-phosphate + H2O <=> 3-Deoxy-D-manno-octulosonate + Orthophosphate (R03350, EC 3.1.3.45). Catalysed by 3-deoxy-D-manno-octulosonate 8-phosphate phosphatase (KDO 8-P phosphatase): Alfi_1433.
Step 4: 3-Deoxy-D-manno-octulosonate => CMP-3-deoxy-D-manno-octulosonate. CTP + 3-Deoxy-D-manno-octulosonate <=> Diphosphate + CMP-3-deoxy-D-manno-octulosonate (R03351, EC 2.7.7.38). Catalysed by 3-deoxy-manno-octulosonate cytidylyltransferase (CMP-KDO synthetase): Alfi_2459.

[dTDP-L-Rha biosynthesis, Glc-1P => dTDP-L-Rha (module M00793, complete in this genome)]
Step 1: D-Glucose 1-phosphate => dTDP-glucose. dTTP + D-Glucose 1-phosphate <=> Diphosphate + dTDP-glucose (R02328, EC 2.7.7.24). Catalysed by glucose-1-phosphate thymidylyltransferase: Alfi_1381, Alfi_3009.
Step 2: dTDP-glucose => dTDP-4-oxo-6-deoxy-D-glucose. dTDP-glucose <=> dTDP-4-oxo-6-deoxy-D-glucose + H2O (R06513, EC 4.2.1.46). Catalysed by dTDP-glucose 4,6-dehydratase: Alfi_1375, Alfi_3006.
Step 3: dTDP-4-oxo-6-deoxy-D-glucose <=> dTDP-4-dehydro-beta-L-rhamnose (R06514, EC 5.1.3.13). Catalysed by dTDP-4-dehydrorhamnose 3,5-epimerase: Alfi_1379, Alfi_3008.
Step 4: dTDP-4-dehydro-beta-L-rhamnose => dTDP-L-rhamnose. dTDP-L-rhamnose + NADP+ <=> dTDP-4-dehydro-beta-L-rhamnose + NADPH + H+ (R02777, EC 1.1.1.133). Catalysed by dTDP-4-dehydrorhamnose reductase: Alfi_1377, Alfi_3007.

[GDP-Man biosynthesis, Fru-6P => GDP-Man (module M01000, complete in this genome)]
Step 1: D-Fructose 6-phosphate <=> D-Mannose 6-phosphate. D-Mannose 6-phosphate <=> D-Fructose 6-phosphate (R00772, EC 5.3.1.8). Catalysed by mannose-6-phosphate isomerase: Alfi_2565.
Step 2: D-Mannose 6-phosphate <=> D-Mannose 1-phosphate (R01818, EC 5.4.2.8). Catalysed by phosphomannomutase: Alfi_3097.
Step 3: D-Mannose 1-phosphate => GDP-mannose. GTP + D-Mannose 1-phosphate <=> Diphosphate + GDP-mannose (R00885, EC 2.7.7.13). Catalysed by mannose-1-phosphate guanylyltransferase: Alfi_2357.

[UDP-MurNAc biosynthesis, Fru-6P => UDP-MurNAc (module M00995, partly present)]
Step 1: D-Fructose 6-phosphate => D-Glucosamine 6-phosphate. L-Glutamine + D-Fructose 6-phosphate <=> L-Glutamate + D-Glucosamine 6-phosphate (R00768, EC 2.6.1.16). Catalysed by glutamine---fructose-6-phosphate transaminase (isomerizing): Alfi_3092.
Step 2: D-Glucosamine 6-phosphate => alpha-D-Glucosamine 1-phosphate. Reaction R02060. No gene is listed for this step.
Step 3: alpha-D-Glucosamine 1-phosphate => N-Acetyl-alpha-D-glucosamine 1-phosphate. Reaction R05332. No gene is listed for this step.
Step 4: N-Acetyl-alpha-D-glucosamine 1-phosphate => UDP-N-acetyl-alpha-D-glucosamine. Reaction R00416. No gene is listed for this step.
Step 5: UDP-N-acetyl-alpha-D-glucosamine => UDP-N-acetyl-3-(1-carboxyvinyl)-D-glucosamine. Phosphoenolpyruvate + UDP-N-acetyl-alpha-D-glucosamine <=> UDP-N-acetyl-3-(1-carboxyvinyl)-D-glucosamine + Orthophosphate (R00660, EC 2.5.1.7). Catalysed by UDP-N-acetylglucosamine 1-carboxyvinyltransferase: Alfi_1285.
Step 6: UDP-N-acetyl-3-(1-carboxyvinyl)-D-glucosamine => UDP-N-acetylmuramate. UDP-N-acetylmuramate + NAD+ <=> UDP-N-acetyl-3-(1-carboxyvinyl)-D-glucosamine + NADH + H+ (R03191, EC 1.3.1.98). Catalysed by UDP-N-acetylmuramate dehydrogenase: Alfi_0439. Alternatively: UDP-N-acetylmuramate + NADP+ <=> UDP-N-acetyl-3-(1-carboxyvinyl)-D-glucosamine + NADPH + H+ (R03192, EC 1.3.1.98). Catalysed by UDP-N-acetylmuramate dehydrogenase: Alfi_0439.

[UDP-Glc biosynthesis, Glc => UDP-Glc (module M00549, partly present)]
Step 1: alpha-D-Glucose => alpha-D-Glucose 6-phosphate. ATP + alpha-D-Glucose <=> ADP + alpha-D-Glucose 6-phosphate (R01786, EC 2.7.1.2). Catalysed by glucokinase: Alfi_1268, Alfi_2566, Alfi_2667.
Step 2: alpha-D-Glucose 6-phosphate => D-Glucose 1-phosphate. D-Glucose 1-phosphate <=> alpha-D-Glucose 6-phosphate (R00959, EC 5.4.2.2). Catalysed by phosphoglucomutase: Alfi_3304.
Step 3: D-Glucose 1-phosphate => UDP-glucose. Reaction R00289. No gene is listed for this step.

[UDP-GalNAcA biosynthesis, UDP-GlcNAc => UDP-GalNAcA (module M01036, partly present)]
Step 1: UDP-N-acetyl-alpha-D-glucosamine => UDP-N-acetyl-2-amino-2-deoxy-D-glucuronate. UDP-N-acetyl-alpha-D-glucosamine + 2 NAD+ + H2O <=> UDP-N-acetyl-2-amino-2-deoxy-D-glucuronate + 2 NADH + 2 H+ (R00421, EC 1.1.1.136). Catalysed by UDP-N-acetyl-D-glucosamine/UDP-N-acetyl-D-galactosamine dehydrogenase: Alfi_0914.
Step 2: UDP-N-acetyl-2-amino-2-deoxy-D-glucuronate <=> UDP-N-acetyl-D-galactosaminuronic acid. Reaction R08706. No gene is listed for this step.
Step 3: From the substrate of step 1: UDP-N-acetyl-alpha-D-glucosamine <=> UDP-N-acetyl-D-galactosamine. Reaction R00418. No gene is listed for this step.
Step 4: UDP-N-acetyl-D-galactosamine => UDP-N-acetyl-D-galactosaminuronic acid. UDP-N-acetyl-D-galactosamine + 2 NAD+ + H2O <=> UDP-N-acetyl-D-galactosaminuronic acid + 2 NADH + 2 H+ (R06894, EC 1.1.1.-). Catalysed by UDP-N-acetyl-D-glucosamine/UDP-N-acetyl-D-galactosamine dehydrogenase: Alfi_0914.

[UDP-Xyl/L-Ara biosynthesis, UDP-Glc => UDP-Xyl => UDP-L-Ala (module M00997, partly present)]
Step 1: UDP-glucose => UDP-glucuronate. UDP-glucose + H2O + 2 NAD+ <=> UDP-glucuronate + 2 NADH + 2 H+ (R00286, EC 1.1.1.22). Catalysed by UDPglucose 6-dehydrogenase: Alfi_0316.
Step 2: UDP-glucuronate => UDP-D-xylose. UDP-glucuronate <=> UDP-D-xylose + CO2 (R01384, EC 4.1.1.35). Catalysed by UDP-glucuronate decarboxylase: Alfi_1314, Alfi_2859.
Step 3: UDP-D-xylose <=> UDP-L-arabinose. Reaction R01473. No gene is listed for this step.

[Further reactions]
* UDP-2-acetamido-2-deoxy-alpha-D-ribo-hex-3-uluronate => UDP-2-acetamido-3-amino-2,3-dideoxy-alpha-D-glucuronate. UDP-2-acetamido-2-deoxy-alpha-D-ribo-hex-3-uluronate + L-Glutamate <=> UDP-2-acetamido-3-amino-2,3-dideoxy-alpha-D-glucuronate + 2-Oxoglutarate (R10141, EC 2.6.1.98). Catalysed by UDP-2-acetamido-2-deoxy-ribo-hexuluronate aminotransferase: Alfi_0933.
* alpha-D-Galactose => alpha-D-Galactose 1-phosphate. ATP + alpha-D-Galactose <=> ADP + alpha-D-Galactose 1-phosphate (R01092, EC 2.7.1.6). Catalysed by galactokinase: Alfi_2554.
* UDP-glucose <=> UDP-alpha-D-galactose (R00291, EC 5.1.3.2). Catalysed by UDP-glucose 4-epimerase: Alfi_1462.
* alpha-D-Glucose 6-phosphate <=> D-Fructose 6-phosphate (R13199, EC 5.3.1.9). Catalysed by glucose-6-phosphate isomerase: Alfi_1977.
* D-Fructose => D-Fructose 6-phosphate. ATP + D-Fructose <=> ADP + D-Fructose 6-phosphate (R00760, EC 2.7.1.4). Catalysed by fructokinase: Alfi_2407.

[Modules complete in this genome]
* CMP-KDO biosynthesis, ribulose-5P => CMP-KDO (M00063)
* dTDP-L-Rha biosynthesis, Glc-1P => dTDP-L-Rha (M00793)
* GDP-Man biosynthesis, Fru-6P => GDP-Man (M01000)
